Glutamate metabolism in an organism or community that the file does not name
Subsystem of SRR9222456.asm1 (Gibbons-Lab/2021_microbiome_course_data), a genome-scale metabolic model of an organism or community that the file does not name. It holds 7 reactions and 13 genes.
The model file names no subsystems; reactions are grouped by the subsystem or pathway that their identifiers have in BiGG, VMH, KEGG or MetaCyc, so a group may be only a fragment of its pathway.

reaction | equation | compartment | EC | gene rule | PMID
Glutaminase | L-Glutamine + H2O → L-Glutamate + Ammonium | periplasm | 1.4.1.13, 1.4.7.1, 3.5.1.2, 3.5.1.38, 4.3.3.6, 6.3.4.2, 6.3.5.2, 6.3.5.4, 6.3.5.5 | k79_16_10 | -
UDP N acetylglucosamine diphosphorylase | N-Acetyl-D-glucosamine 1-phosphate + H+ + UTP ⇌ Diphosphate + UDP-N-acetyl-D-galactosamine | cytosol | 2.7.7.23 | k79_53_69 | -
Glutamine synthetase | ATP + L-Glutamate + Ammonium → ADP + L-Glutamine + H+ + Phosphate | cytosol | 6.3.1.2 | k79_77_100 | -
Glutaminase | L-Glutamine + H2O → L-Glutamate + Ammonium | cytosol | 1.4.1.13, 1.4.7.1, 3.5.1.2, 3.5.1.38, 4.3.3.6, 6.3.4.2, 6.3.5.2, 6.3.5.4, 6.3.5.5 | k79_146_14 or k79_16_10 or k79_77_69 or k79_77_87 or k79_77_88 or (k79_100_122 and k79_100_123) | -
Glutamate dehydrogenase (NADP) | L-Glutamate + H2O + NADP+ ⇌ 2-Oxoglutarate + H+ + NADPH + Ammonium | cytosol | 1.4.1.13, 1.4.1.3, 1.4.1.4 | k79_93_31 | -
Glutamate synthase  NADH2 | 2-Oxoglutarate + L-Glutamine + H+ + NADH → 2 L-Glutamate + NAD+ | cytosol | 1.4.1.14 | k79_109_12 or k79_93_31 or (k79_16_84 and k79_16_85 and k79_93_31) | -
Glutamate synthase (NADPH) | 2-Oxoglutarate + L-Glutamine + H+ + NADPH → 2 L-Glutamate + NADP+ | cytosol | 1.4.1.13 | k79_109_12 or k79_93_31 | -

Genes: k79_77_100, k79_93_31, k79_146_14, k79_16_10, k79_77_69, k79_77_87, k79_77_88, k79_100_122, k79_100_123, k79_109_12, k79_16_84, k79_16_85, k79_53_69